Faecimonas_sp017886705_corn_gapFilled_adapted (ParkinsonLab/Chicken_microbiome): anteiso-branched-chain fatty acid biosynthesis
Organism: an organism or community that the file does not name
45 reactions and 4 genes.

- H+ + NADH + But-2-enoyl-[acyl-carrier protein] -> NAD + Butyryl-ACP in the cytosol. Butyryl-[acyl-carrier protein]:malonyl-CoA C-acyltransferase(decarboxylating, oxoacyl- and enoyl-reducing) (EC 2.3.1.85, 2.3.1.86), encoded by k141_183_36281_34605 or k141_199_17654_19330.
- H+ + Butyryl-ACP + Malonyl-acyl-carrierprotein- -> CO2 + 3-Oxohexanoyl-[acp] + ACP in the cytosol. butyryl-[acyl-carrier protein]:malonyl-[acyl-carrier-protein] C-acyltransferase (decarboxylating) (EC 2.3.1.85, 2.3.1.86), encoded by k141_183_36281_34605 or k141_199_17654_19330.
- NADP + D-3-Hydroxyhexanoyl-[acp] <-> H+ + NADPH + 3-Oxohexanoyl-[acp] in the cytosol. (3R)-3-Hydroxyhexanoyl-[acyl-carrier-protein]:NADP+ oxidoreductase (EC 2.3.1.85, 2.3.1.86), encoded by k141_183_36281_34605 or k141_199_17654_19330.
- H+ + NADH + (2E)-Dodecenoyl-[acp] -> NAD + Dodecanoyl-ACP in the cytosol. Dodecanoyl-[acyl-carrier protein]:malonyl-CoA C-acyltransferase(decarboxylating, oxoacyl- and enoyl-reducing) (EC 2.3.1.85, 2.3.1.86), encoded by k141_183_36281_34605 or k141_199_17654_19330.
- H+ + Dodecanoyl-ACP + Malonyl-acyl-carrierprotein- -> CO2 + 3-oxotetradecanoyl-acp + ACP in the cytosol. dodecanoyl-[acyl-carrier-protein]:malonyl-[acyl-carrier-protein] C-acyltransferase (decarboxylating) (EC 2.3.1.85, 2.3.1.86), encoded by k141_183_36281_34605 or k141_199_17654_19330.
- NADP + HMA <-> H+ + NADPH + 3-oxotetradecanoyl-acp in the cytosol. (3R)-3-Hydroxytetradecanoyl-[acyl-carrier-protein]:NADP+ oxidoreductase (EC 2.3.1.85, 2.3.1.86), encoded by k141_183_36281_34605 or k141_199_17654_19330.
- H2O + Dodecanoyl-ACP -> H+ + ACP + ddca in the cytosol. Dodecanoyl-[acyl-carrier-protein] hydrolase (EC 3.1.2.21), encoded by k141_214_99372_101537.
- D-3-Hydroxyhexanoyl-[acp] <-> H2O + (2E)-Hexenoyl-[acp] in the cytosol. (3R)-3-Hydroxybutanoyl-[acyl-carrier-protein] hydro-lyase (EC 2.3.1.85, 2.3.1.86), encoded by k141_183_36281_34605 or k141_199_17654_19330.
- H+ + NADH + (2E)-Hexenoyl-[acp] -> NAD + Hexanoyl-ACP in the cytosol. Hexanoyl-[acyl-carrier protein]:malonyl-CoA C-acyltransferase(decarboxylating, oxoacyl- and enoyl-reducing) (EC 2.3.1.85, 2.3.1.86), encoded by k141_183_36281_34605 or k141_199_17654_19330.
- H+ + Hexanoyl-ACP + Malonyl-acyl-carrierprotein- -> CO2 + 3-oxooctanoyl-acp + ACP in the cytosol. hexanoyl-[acyl-carrier protein]:malonyl-[acyl-carrier-protein] C-acyltransferase (decarboxylating) (EC 2.3.1.85, 2.3.1.86), encoded by k141_183_36281_34605 or k141_199_17654_19330.
- NADP + (R)-3-Hydroxyoctanoyl-[acyl-carrier protein] <-> H+ + NADPH + 3-oxooctanoyl-acp in the cytosol. (3R)-3-Hydroxyoctanoyl-[acyl-carrier-protein]:NADP+ oxidoreductase (EC 2.3.1.85, 2.3.1.86), encoded by k141_183_36281_34605 or k141_199_17654_19330.
- H+ + NADPH + (2E)-Hexenoyl-[acp] -> NADP + Hexanoyl-ACP in the cytosol. Hexanoyl-[acyl-carrier protein]:oxoacyl- and enoyl-reducing and thioester-hydrolysing) (EC 2.3.1.86, 2.3.1.85), encoded by k141_183_36281_34605 or k141_199_17654_19330 or k141_200_15253_16068.
- R-3-hydroxypalmitoyl-acyl-carrierprotein- <-> H2O + (2E)-Hexadecenoyl-[acp] in the cytosol. (3R)-3-Hydroxypalmitoyl-[acyl-carrier-protein] hydro-lyase (EC 2.3.1.85, 2.3.1.86), encoded by k141_183_36281_34605 or k141_199_17654_19330.
- H+ + NADH + (2E)-Hexadecenoyl-[acp] -> NAD + hexadecanoyl-acp in the cytosol. Hexadecanoyl-[acyl-carrier protein]:malonyl-CoA C-acyltransferase(decarboxylating, oxoacyl- and enoyl-reducing) (EC 2.3.1.85, 2.3.1.86), encoded by k141_183_36281_34605 or k141_199_17654_19330.
- H+ + NADPH + (2E)-Hexadecenoyl-[acp] -> NADP + hexadecanoyl-acp in the cytosol. Hexadecanoyl-[acyl-carrier protein:malonyl-CoA C-acyltransferase(decarboxylating, oxoacyl- and enoyl-reducing and thioester-hydrolysing) (EC 2.3.1.86, 2.3.1.85), encoded by k141_183_36281_34605 or k141_199_17654_19330 or k141_200_15253_16068.
- H+ + NADPH + (2E)-Hexadecenoyl-[acp] <-> NADP + Palmitoyl-ACP in the cytosol. trans hexadecenoyl-[acp] reductase (NADPH, B-specific) (EC 1.3.1.10, 1.3.1.104, 1.3.1.39), encoded by k141_200_15253_16068.
- (R)-3-Hydroxyoctanoyl-[acyl-carrier protein] -> H2O + (2E)-Octenoyl-[acp] in the cytosol. (3R)-3-Hydroxybutanoyl-[acyl-carrier-protein] hydro-lyase (EC 2.3.1.85, 2.3.1.86), encoded by k141_183_36281_34605 or k141_199_17654_19330.
- H+ + NADH + (2E)-Octenoyl-[acp] -> NAD + Octanoyl-ACP in the cytosol. Octanoyl-[acyl-carrier protein]:malonyl-CoA C-acyltransferase(decarboxylating, oxoacyl- and enoyl-reducing) (EC 2.3.1.85, 2.3.1.86), encoded by k141_183_36281_34605 or k141_199_17654_19330.
- H+ + Octanoyl-ACP + Malonyl-acyl-carrierprotein- -> CO2 + 3-oxodecanoyl-acp + ACP in the cytosol. Octanoyl-[acyl-carrier protein]:malonyl-[acyl-carrier-protein] C-acyltransferase (decarboxylating) (EC 2.3.1.85, 2.3.1.86), encoded by k141_183_36281_34605 or k141_199_17654_19330.
- H+ + NADPH + 3-oxodecanoyl-acp -> NADP + (R)-3-Hydroxydecanoyl-[acyl-carrier protein] in the cytosol. (3R)-3-Hydroxydecanoyl-[acyl-carrier-protein]:NADP+ oxidoreductase (EC 2.3.1.85, 2.3.1.86), encoded by k141_183_36281_34605 or k141_199_17654_19330.
- (R)-3-Hydroxydecanoyl-[acyl-carrier protein] <-> H2O + (2E)-Decenoyl-[acp] in the cytosol. (3R)-3-Hydroxybutanoyl-[acyl-carrier-protein] hydro-lyase (EC 2.3.1.85, 2.3.1.86), encoded by k141_183_36281_34605 or k141_199_17654_19330.
- H+ + NADH + (2E)-Decenoyl-[acp] -> NAD + Decanoyl-ACP in the cytosol. Decanoyl-[acyl-carrier protein]:malonyl-CoA C-acyltransferase(decarboxylating, oxoacyl- and enoyl-reducing) (EC 2.3.1.85, 2.3.1.86), encoded by k141_183_36281_34605 or k141_199_17654_19330.
- H+ + Decanoyl-ACP + Malonyl-acyl-carrierprotein- -> CO2 + 3-oxododecanoyl-acp + ACP in the cytosol. Decanoyl-[acyl-carrier protein]:malonyl-[acyl-carrier-protein] C-acyltransferase (decarboxylating) (EC 2.3.1.85, 2.3.1.86), encoded by k141_183_36281_34605 or k141_199_17654_19330.
- NADP + D-3-Hydroxydodecanoyl-[acp] <-> H+ + NADPH + 3-oxododecanoyl-acp in the cytosol. (3R)-3-Hydroxydodecanoyl-[acyl-carrier-protein]:NADP+ oxidoreductase (EC 2.3.1.85, 2.3.1.86), encoded by k141_183_36281_34605 or k141_199_17654_19330.
- H2O + Decanoyl-ACP -> H+ + ACP + Decanoate in the cytosol. fatty-acyl-ACP hydrolase (EC 3.1.2.14), no gene assigned.
- H+ + NADPH + (2E)-Decenoyl-[acp] -> NADP + Decanoyl-ACP in the cytosol. Decanoyl-[acyl-carrier protein]:malonyl-CoA C-acyltransferase(decarboxylating, oxoacyl- and enoyl-reducing and thioester-hydrolysing) (EC 2.3.1.86, 2.3.1.85), encoded by k141_183_36281_34605 or k141_199_17654_19330 or k141_200_15253_16068.
- H2O + Octanoyl-ACP -> H+ + ACP + octanoate in the cytosol. fatty-acyl-ACP hydrolase (EC 3.1.2.14), no gene assigned.
- H+ + NADPH + (2E)-Octenoyl-[acp] -> NADP + Octanoyl-ACP in the cytosol. Octanoyl-[acyl-carrier protein]:malonyl-CoA C-acyltransferase(decarboxylating, oxoacyl- and enoyl-reducing and thioester-hydrolysing) (EC 2.3.1.86, 2.3.1.85), encoded by k141_183_36281_34605 or k141_199_17654_19330 or k141_200_15253_16068.
- HMA <-> H2O + (2E)-Tetradecenoyl-[acp] in the cytosol. (3R)-3-Hydroxypalmitoyl-[acyl-carrier-protein] hydro-lyase (EC 2.3.1.85, 2.3.1.86), encoded by k141_183_36281_34605 or k141_199_17654_19330.
- H+ + NADH + (2E)-Tetradecenoyl-[acp] -> NAD + Myristoyl-ACP in the cytosol. Tetradecanoyl-[acyl-carrier protein]:malonyl-CoA C-acyltransferase(decarboxylating, oxoacyl- and enoyl-reducing) (EC 2.3.1.85, 2.3.1.86), encoded by k141_183_36281_34605 or k141_199_17654_19330.
- H+ + Myristoyl-ACP + Malonyl-acyl-carrierprotein- -> CO2 + 3-oxohexadecanoyl-acp + ACP in the cytosol. Tetradecanoyl-[acyl-carrier protein]:malonyl-[acyl-carrier-protein] C-acyltransferase (decarboxylating) (EC 2.3.1.85, 2.3.1.86), encoded by k141_183_36281_34605 or k141_199_17654_19330.
- NADP + R-3-hydroxypalmitoyl-acyl-carrierprotein- <-> H+ + NADPH + 3-oxohexadecanoyl-acp in the cytosol. (3R)-3-Hydroxypalmitoyl-[acyl-carrier-protein]:NADP+ oxidoreductase (EC 2.3.1.85, 2.3.1.86), encoded by k141_183_36281_34605 or k141_199_17654_19330.
- H2O + Myristoyl-ACP -> H+ + ACP + Myristic acid in the cytosol. fatty-acyl-ACP hydrolase (EC 3.1.2.14), no gene assigned.
- H+ + NADPH + (2E)-Tetradecenoyl-[acp] -> NADP + Myristoyl-ACP in the cytosol. Tetradecanoyl-[acyl-carrier protein]:malonyl-CoA C-acyltransferase(decarboxylating, oxoacyl- and enoyl-reducing and thioester-hydrolysing) (EC 2.3.1.86, 2.3.1.85), encoded by k141_183_36281_34605 or k141_199_17654_19330 or k141_200_15253_16068.
- NADP + (R)-3-Hydroxybutanoyl-[acyl-carrier protein] <-> H+ + NADPH + Acetoacetyl-ACP in the cytosol. (3R)-3-Hydroxybutanoyl-[acyl-carrier protein]:NADP+ oxidoreductase (EC 2.3.1.85, 2.3.1.86), encoded by k141_183_36281_34605 or k141_199_17654_19330.
- H+ + Malonyl-acyl-carrierprotein- + Acetyl-ACP -> CO2 + Acetoacetyl-ACP + ACP in the cytosol. Acyl-[acyl-carrier-protein]:malonyl-[acyl-carrier-protein] C-acyltransferase (decarboxylating) (EC 2.3.1.85, 2.3.1.86), encoded by k141_183_36281_34605 or k141_199_17654_19330.
- H+ + NADPH + But-2-enoyl-[acyl-carrier protein] -> NADP + Butyryl-ACP in the cytosol. Butyryl-[acyl-carrier protein]:malonyl-CoA C-acyltransferase(decarboxylating, oxoacyl- and enoyl-reducing and thioester-hydrolysing) (EC 1.3.1.104, 1.3.1.10), encoded by k141_200_15253_16068.
- H+ + NADPH + (2E)-Dodecenoyl-[acp] -> NADP + Dodecanoyl-ACP in the cytosol. Dodecanoyl-[acyl-carrier protein]: malonyl-CoA C-acyltransferase(decarboxylating, oxoacyl- and enoyl-reducing and thioester-hydrolysing) (EC 2.3.1.86, 2.3.1.85), encoded by k141_183_36281_34605 or k141_199_17654_19330 or k141_200_15253_16068.
- H+ + NADPH + trans-2,3-Dehydroacyl-[acyl-carrier protein] -> NADP + Acyl-[acyl-carrier protein] in the cytosol. Acyl-[acyl-carrier protein]:NADP+ oxidoreductase (A-specific) (EC 1.3.1.10, 1.3.1.104, 1.3.1.39), encoded by k141_200_15253_16068.
- H+ + NADPH + trans-3-cis-5-dodecenoyl-[acyl-carrier protein] <-> NADP + cis-dodec-5-enoyl-[acyl-carrier protein] in the cytosol. enoyl-[acyl-carrier-protein] reductase (NADPH) (n-C12:1) (EC 1.3.1.104, 1.3.1.10), encoded by k141_200_15253_16068.
- H+ + NADPH + trans-3-cis-7-myristoleoyl-[acyl-carrier protein] <-> NADP + Tetradecenoyl-ACP in the cytosol. enoyl-[acyl-carrier-protein] reductase (NADPH) (n-C14:1) (EC 1.3.1.104, 1.3.1.10), encoded by k141_200_15253_16068.
- H+ + NADPH + trans-3-cis-9-palmitoleoyl-[acyl-carrier protein] <-> NADP + Hexadecenoyl-ACP in the cytosol. enoyl-[acyl-carrier-protein] reductase (NADPH) (n-C16:1) (EC 1.3.1.104, 1.3.1.10), encoded by k141_200_15253_16068.
- H+ + NADPH + trans-3-cis-11-vacceoyl-[acyl-carrier protein] <-> NADP + Octadecenoyl-ACP in the cytosol. enoyl-[acyl-carrier-protein] reductase (NADPH) (n-C18:1) (EC 1.3.1.104, 1.3.1.10), encoded by k141_200_15253_16068.
- H2O + Octadecanoyl-ACP -> H+ + ACP + ocdca in the cytosol. fatty-acyl-ACP hydrolase (EC 3.1.2.14), no gene assigned.
- H2O + Stearoyl-[acyl-carrier protein] -> H+ + ACP + ocdca in the cytosol. RXN-9548 (EC 3.1.2.14), no gene assigned.

Genes: k141_183_36281_34605, k141_199_17654_19330, k141_200_15253_16068, k141_214_99372_101537